4 hydroxyphenylacetate catabolism in Limosilactobacillus reuteri
Subsystem of Lreu_ca_gp_0531 (Lactobacillus_reuteri_MM41A_GEM), a genome-scale metabolic model of Limosilactobacillus reuteri. It holds 6 reactions and 2 genes.
The model file names no subsystems; reactions are grouped by the subsystem or pathway that their identifiers have in BiGG, VMH, KEGG or MetaCyc, so a group may be only a fragment of its pathway.

1. 3 4 dihydroxyphenylacetate 2 3 dioxygenase, EC 1.13.11.15
   3-4-Dihydroxyphenylacetate + O2 -> 2-Hydroxy-5-carboxymethylmuconate-Semialdehyde + H+  (cytosol)

2. 4 carboxy 2 hydroxymuconate 6 semialdehyde dehydrogenase, EC 1.1.1.312, 1.2.1.60
   2-Hydroxy-5-carboxymethylmuconate-Semialdehyde + H2O + NAD+ -> 5-Carboxymethyl-2-hydroxymuconate + 2 H+ + NADH  (cytosol)

3. 5 carboxymethyl 2 hydroxymuconate delta isomerase, EC 5.3.3.10
   5-Carboxymethyl-2-hydroxymuconate -> 5-Carboxy-2-oxohept-3-enedioate  (cytosol)

4. 5 carboxy 2 oxohept 3 enedioate decarboxylation
   5-Carboxy-2-oxohept-3-enedioate + H+ -> 2-Hydroxyhepta-2-4-dienedioate + CO2  (cytosol)

5. 2hh24dd hydratase
   2-Hydroxyhepta-2-4-dienedioate + H2O -> 4-Hydroxy-2-ketopimelate  (cytosol)
   Genes: G_MBLCLPDI_00170

6. 4h2kpi Lyase, EC 4.1.2.52
   4-Hydroxy-2-ketopimelate -> Pyruvate + Succinic semialdehyde  (cytosol)
   Genes: G_MBLCLPDI_00172

Genes: G_MBLCLPDI_00170, G_MBLCLPDI_00172